TBhypo3463_SEED_model (celawson87/reverseEcology): genome-scale metabolic model of an organism or community that the file does not name
File TBhypo3463.xml in the GitHub repository celawson87/reverseEcology.

The model has 664 reactions, 821 metabolites and 407 genes. Metabolites by compartment: cytosol_0 721, extracellular_0 100.
The model file names no subsystems; reactions are grouped by the subsystem or pathway that their identifiers have in BiGG, VMH, KEGG or MetaCyc, so a group may be only a fragment of its pathway.

Subsystems (reactions, genes):
- Reactions with no subsystem: 192, 148
- Transport: 54, 41
- Exchange and demand reactions: 50, 0
- Purine metabolism: 41, 24
- Fatty acid biosynthesis: 24, 6
- Pyrimidine metabolism: 23, 21
- Phenylalanine, tyrosine and tryptophan biosynthesis: 15, 15
- Histidine metabolism: 15, 15
- Valine, leucine and isoleucine degradation: 14, 4
- Glycolysis / Gluconeogenesis: 13, 19
- Glycine, serine and threonine metabolism: 12, 15
- Arginine and proline metabolism: 12, 11
- Terpenoid backbone biosynthesis: 11, 7
- Pantothenate and CoA biosynthesis: 11, 9
- Pentose phosphate pathway: 10, 10
- Cysteine and methionine metabolism: 9, 9
- Folate biosynthesis: 9, 5
- Valine, leucine and isoleucine biosynthesis: 9, 7
- Nicotinate and nicotinamide metabolism: 9, 9
- Alanine, aspartate and glutamate metabolism: 8, 8
- Citrate cycle (TCA cycle): 8, 6
- Riboflavin metabolism: 8, 5
- Pentose and glucuronate interconversions: 6, 6
- Ubiquinone and other terpenoid-quinone biosynthesis: 6, 6
- Fatty acid elongation: 6, 1
- Porphyrin and chlorophyll metabolism: 6, 7
- Amino sugar and nucleotide sugar metabolism: 5, 4
- One carbon pool by folate: 5, 3
- Peptidoglycan biosynthesis: 5, 4
- Glycerolipid metabolism: 4, 7
- Lysine biosynthesis: 4, 3
- Carotenoid biosynthesis: 3, 1
- D-Glutamine and D-glutamate metabolism: 3, 4
- Pyruvate metabolism: 3, 4
- Tyrosine metabolism: 3, 2
- Fructose and mannose metabolism: 3, 4
- Starch and sucrose metabolism: 3, 3
- Galactose metabolism: 3, 3
- Vitamin B6 metabolism: 3, 2
- L-idonate degradation: 2, 1
- Streptomycin biosynthesis: 2, 2
- D-Alanine metabolism: 2, 2
- Inositol phosphate metabolism: 2, 1
- Glycerophospholipid metabolism: 2, 1
- Glyoxylate and dicarboxylate metabolism: 2, 2
- Nitrogen metabolism: 2, 1
- pentose phosphate pathway (oxidative branch) I: 1, 1
- Methane metabolism: 1, 1
- superpathway of chorismate metabolism: 1, 1
- ophiobolin F biosynthesis: 1, 1
- Glutathione metabolism: 1, 4
- Carbon fixation in photosynthetic organisms: 1, 1
- ATP biosynthesis: 1, 4
- sedoheptulose bisphosphate bypass: 1, 1
- Fatty Acid Degradation: 1, 1
- beta-Alanine metabolism: 1, 1
- superpathway of histidine, purine, and pyrimidine biosynthesis: 1, 2
- Sulfur metabolism: 1, 1
- Phenylalanine metabolism: 1, 1
- Biotin metabolism: 1, 1
- Tryptophan metabolism: 1, 1
- aerobic respiration I (cytochrome c): 1, 2
- enterobacterial common antigen biosynthesis: 1, 2
- rubber biosynthesis: 1, 2
- Carbon fixation pathways in prokaryotes: 1, 2
- aminopropanol phosphate biosynthesis II: 1, 0
- Tropane, piperidine and pyridine alkaloid biosynthesis: 1, 0
- Lysine degradation: 1, 0

Biomass reaction GramNegativeBiomass auto biomass: 0.010648 Dianteisoheptadecanoylphosphatidylglycerol + 0.00309647 FAD + 0.00309647 2-Demethylmenaquinone 8 + 0.241799 L-Isoleucine + 0.50987 Glycine + 0.010648 Diisoheptadecanoylphosphatidylethanolamine + 0.00309647 NADP + 0.427934 L-Alanine + Protein biosynthesis + 0.0761465 L-Cysteine + 0.010648 Diisoheptadecanoylphosphatidylglycerol + 0.00309647 Zn2+ + 0.0250106 core oligosaccharide lipid A + 35.5403 H2O + 0.127801 L-Methionine + 0.154519 L-Phenylalanine + 0.0151736 dGTP + 0.0250106 Peptidoglycan polymer (n subunits) + 0.120677 L-Tyrosine + 0.00309647 CoA + 0.010648 Dianteisoheptadecanoylphosphatidylethanolamine + 0.00309647 Siroheme + 0.135407 GTP + 0.00309647 Cl- + 0.00309647 5-Methyltetrahydrofolate + 0.184355 L-Proline + 0.0908319 UTP + 0.00309647 Tetrahydrofolate + 0.00309647 Cu2+ + 0.352233 L-Valine + 0.010648 Stearoylcardiolipin (B. subtilis) + 0.00309647 10-Formyltetrahydrofolate + 0.375389 L-Leucine + 0.00309647 Spermidine + 0.00309647 Mn2+ + 0.00309647 Mg + 0.200831 L-Aspartate + 0.211073 L-Threonine + 0.285438 L-Lysine + 0.00309647 Putrescine + 0.00309647 Sulfate + 0.010648 Phosphatidylglycerol dioctadecanoyl + 0.010648 Isoheptadecanoylcardiolipin (B. subtilis) + 0.0792636 L-Histidine + 0.0472019 L-Tryptophan + RNA transcription + 0.00309647 TPP + 0.200831 L-Asparagine + 0.0250106 Bactoprenyl diphosphate + 0.179456 L-Serine + 0.219088 L-Glutamine + DNA replication + 0.00309647 Riboflavin + 0.00309647 Ca2+ + 0.0151736 dCTP + 0.00309647 Fe2+ + 0.010648 Anteisoheptadecanoylcardiolipin (B. subtilis) + 0.00309647 GSH + 0.00309647 Pyridoxal phosphate + 0.00309647 NAD + 0.00309647 Calomide + 0.00309647 Menaquinone 8 + 0.0168686 TTP + 0.00309647 Co2+ + 0.00309647 K+ + 0.0168686 dATP + 0.00309647 Ubiquinone-8 + 40.1102 ATP + 0.00309647 fe3 + 0.00309647 ACP + 0.00309647 S-Adenosyl-L-methionine + 0.0841036 CTP + 0.010648 phosphatidylethanolamine dioctadecanoyl + 0.246697 L-Arginine + 0.00309647 Heme + 0.219088 L-Glutamate => 40 ADP + 0.0250106 Peptidoglycan polymer (n-1 subunits) + 0.00309647 Dimethylbenzimidazole + 40 H+ + 0.00309647 Cobinamide + 0.00309647 apo-ACP + Biomass + 0.484603 PPi + 39.9969 Phosphate